tan_GC (nadinetoepfer/mmon-gcm): Reactions with no subsystem (part 9 of 9)
Organism: an organism or community that the file does not name
1452 reactions and 930 genes.

reaction | equation | compartment | EC | gene rule | PMID
F16ALDOLASE-RXN:Fructose-bisphosphate aldolase | FRUCTOSE-16-DIPHOSPHATE <-> GAP + DIHYDROXY-ACETONE-PHOSPHATE | c1_Night | - | SOLYC07G065900.2 or SOLYC03G118640.2 or SOLYC08G008530.1 or SOLYC01G110360.2 or SOLYC00G017920.1 or SOLYC02G084440.2 or SOLYC10G083570.1 or SOLYC10G054390.1 or SOLYC09G009260.2 or SOLYC05G008600.2 or SOLYC10G054340.1 or SOLYC10G054380.1 or SOLYC02G062340.2 | -
TRIOSEPISOMERIZATION-RXN:Triosephosphate isomerase | GAP <-> DIHYDROXY-ACETONE-PHOSPHATE | c1_Night | - | SOLYC06G005490.2 or SOLYC04G011510.2 or SOLYC01G111120.2 or SOLYC10G054870.1 | -
GLYC3PDEHYDROGBIOSYN-RXN:Glycerol-3-phosphate dehydrogenase (NAD(P)+) | NADH + DIHYDROXY-ACETONE-PHOSPHATE + H+ -> GLYCEROL-3P + NAD | c1_Night | - | SOLYC06G048920.2 | -
1.2.1.9-RXN:Glyceraldehyde-3-phosphate dehydrogenase (NADP+) | H2O + NADP + GAP -> G3P + 2 H+ + NADPH | c1_Night | - | SOLYC07G005390.2 | -
3PGAREARR-RXN:Phosphoglycerate mutase | G3P <-> 2-PG | c1_Night | - | SOLYC01G098590.2 or SOLYC07G044840.2 or SOLYC01G098580.2 or SOLYC08G081390.2 or SOLYC02G065080.2 or SOLYC10G045430.1 or SOLYC04G072800.2 or SOLYC06G005370.2 or SOLYC04G054820.2 | -
Phloem output | 0.00041867 CYS [c1_Night] + 0.0240792 GLN [c1_Night] + 0.00689109 THR [c1_Night] + 0.0792079 FRU [c1_Night] + 0.960396 H+ [e1_Night] + 0.00221782 LYS [c1_Night] + 0.0060198 L-ASPARTATE [c1_Night] + 0.00041867 TYR [c1_Night] + 0.00041867 TRP [c1_Night] + 0.00205941 LEU [c1_Night] + 0.00570297 PHE [c1_Night] + 0.0124356 GLT [c1_Night] + 0.00150495 ASN [c1_Night] + 0.0693069 GLC [c1_Night] + 0.00041867 PRO [c1_Night] + 0.00277228 VAL [c1_Night] + 0.732673 sSUCROSE [b1_Night] + 0.00041867 MET [c1_Night] + 0.00388119 L-ALPHA-ALANINE [c1_Night] + 0.0039604 SER [c1_Night] + 0.00174257 ILE [c1_Night] + 0.000712871 GLY [c1_Night] + 0.00041867 ARG [c1_Night] + 0.00041867 HIS [c1_Night] + 0.00229703 4-AMINO-BUTYRATE [c1_Night] -> 0.960396 H+ [c1_Night] | several | - | - | -
2.4.1.111-RXN:Coniferyl-alcohol glucosyltransferase | UDP_GLUCOSE + CONIFERYL-ALCOHOL -> CPD-1777 + 0.5 aUDP + 0.5 UDP + 0.5 H+ | c1_Night | - | SOLYC02G085660.1 or SOLYC02G063000.2 or SOLYC05G012670.1 or SOLYC07G043480.1 or SOLYC02G088500.1 or SOLYC09G059170.1 or SOLYC05G053400.1 or SOLYC02G062990.1 or SOLYC05G053120.1 | -
CONIFERIN-BETA-GLUCOSIDASE-RXN:Coniferin β-glucosidase | CPD-1777 + H2O -> CONIFERYL-ALCOHOL + GLC | c1_Night | - | SOLYC07G063390.2 or SOLYC02G080300.2 or SOLYC09G075070.2 or SOLYC02G080310.2 or SOLYC02G080290.2 or SOLYC07G063370.2 | -
MALTODEG-RXN:NIL | MALTOSE <-> GLC + Heteroglycans | c1_Night | - | SOLYC04G053120.2 | -
GLUCOKIN-RXN:Glucokinase | 0.35 aATP + 0.65 ATP + GLC -> 0.5 ADP + GLC-6-P + 0.5 aADP + 0.85 H+ | c1_Night | - | SOLYC12G008510.1 or SOLYC11G065220.1 or SOLYC03G121070.2 or SOLYC02G091830.2 or SOLYC06G066440.2 or SOLYC04G081400.2 | -
UGD-RXN:NIL | 2 NAD + UDP_GLUCOSE + H2O -> 2 NADH + UDP-GLUCURONATE + 3 H+ | c1_Night | - | SOLYC02G067080.2 or SOLYC02G088680.1 or SOLYC04G064710.2 or SOLYC04G082180.2 or SOLYC04G074530.2 or SOLYC03G065350.1 or SOLYC11G071290.1 or SOLYC06G072160.2 or SOLYC03G044200.2 or SOLYC08G083280.2 or SOLYC12G094500.1 or SOLYC04G074540.2 or SOLYC03G115380.1 or SOLYC06G059740.2 or SOLYC06G069550.1 or SOLYC04G082170.2 or SOLYC02G088690.2 | -
RXN-1461:NIL | SUCROSE + H2O -> FRU + GLC | c1_Night | - | SOLYC11G020610.1 or SOLYC03G083910.2 or SOLYC09G010090.2 or SOLYC00G021660.1 or SOLYC08G045720.1 or SOLYC11G067050.1 or SOLYC10G085360.1 or SOLYC01G058020.2 or SOLYC10G085650.1 or SOLYC03G121680.1 or SOLYC10G083300.1 or SOLYC10G083290.1 or SOLYC01G111100.2 or SOLYC11G007270.1 or SOLYC01G100810.2 or SOLYC10G085640.1 or SOLYC09G010080.2 or SOLYC08G079080.2 or SOLYC06G065210.2 or SOLYC04G081440.2 or SOLYC01G058010.2 | -
IMIDPHOSDEHYD-RXN:Imidazoleglycerol-phosphate dehydratase | D-ERYTHRO-IMIDAZOLE-GLYCEROL-P -> H2O + IMIDAZOLE-ACETOL-P | p1_Night | - | SOLYC09G076020.2 | -
MALATE-DEH-RXN:Malate dehydrogenase | NAD + MAL <-> OXALACETIC_ACID + NADH + H+ | p1_Night | - | SOLYC01G106480.2 or SOLYC11G007990.1 or SOLYC03G071590.2 or SOLYC01G090710.2 or SOLYC12G014180.1 or SOLYC09G090140.2 or SOLYC09G091070.1 or SOLYC03G115990.1 or SOLYC07G062650.2 or SOLYC02G063490.2 | -
MALATE DEHYDROGENASE NADPs RXN p | OXALACETIC_ACID + NADPH + H+ -> NADP + MAL | p1_Night | - | - | -
MALIC-NADP-RXN:Malate dehydrogenase (oxaloacetate decarboxylating) (NADP+) | NADP + MAL -> PYRUVATE + CARBON-DIOXIDE + NADPH | p1_Night | - | SOLYC12G044600.2 or SOLYC12G008430.1 or SOLYC08G066290.2 or SOLYC08G066360.2 or SOLYC05G050120.2 or SOLYC03G120990.2 | -
HISTIDPHOS-RXN:Histidinol-phosphatase | L-HISTIDINOL-P + H2O -> HISTIDINOL + Pi | p1_Night | - | SOLYC01G109930.2 or SOLYC01G097780.1 | -
HISTOLDEHYD-RXN:Histidinol dehydrogenase | HISTIDINOL + NAD -> 0.65 bHISTIDINAL + NADH + 0.35 HISTIDINAL + 1.35 H+ | p1_Night | - | SOLYC02G071890.2 | -
HISTALDEHYD-RXN:Histidinol dehydrogenase | 0.35 HISTIDINAL + H2O + NAD + 0.65 bHISTIDINAL -> HIS + 1.65 H+ + NADH | p1_Night | - | SOLYC02G071890.2 | -
RXN-8001:NIL | HISTIDINOL + H2O + 2 NAD -> 3 H+ + HIS + 2 NADH | p1_Night | - | SOLYC02G071890.2 | -
HOMOSERKIN-RXN:Homoserine kinase | HOMO-SER + 0.1 aATP + 0.9 ATP -> O-PHOSPHO-L-HOMOSERINE + 0.8 ADP + 0.9 H+ + 0.2 aADP | p1_Night | - | SOLYC04G008760.1 | -
THRESYN-RXN:Threonine synthase | O-PHOSPHO-L-HOMOSERINE + H2O -> THR + Pi | p1_Night | - | SOLYC06G062840.2 or SOLYC03G121910.1 | -
THREDEHYD-RXN:Threonine dehydratase | THR -> AMMONIUM + 2-OXOBUTANOATE | p1_Night | - | SOLYC09G008670.2 or SOLYC10G083760.1 or SOLYC10G086160.1 or SOLYC10G083540.1 | -
GLUC1PADENYLTRANS-RXN:Glucose-1-phosphate adenylyltransferase | GLC-1-P + 0.45 H+ + 0.1 aATP + 0.9 ATP -> 0.55 PPI + ADP-D-GLUCOSE + 0.45 bPPI | p1_Night | - | SOLYC07G056140.2 or SOLYC08G015670.2 or SOLYC07G019440.2 or SOLYC01G079790.2 or SOLYC03G113790.2 or SOLYC12G011120.1 or SOLYC01G109790.2 | -
GLYCOGENSYN-RXN:Starch (bacterial glycogen) synthase | ADP-D-GLUCOSE -> 0.2 aADP + STARCH + 0.8 ADP + 0.8 H+ | p1_Night | - | SOLYC02G091760.1 or SOLYC03G083090.2 or SOLYC02G088000.2 or SOLYC05G025910.2 or SOLYC08G083320.2 or SOLYC02G080570.2 or SOLYC07G025180.1 or SOLYC02G071040.2 or SOLYC10G046840.1 or SOLYC02G091750.2 or SOLYC06G048800.1 or SOLYC02G091770.1 or SOLYC03G059290.1 or SOLYC11G039760.1 or SOLYC01G056650.1 or SOLYC07G042830.2 or SOLYC07G039260.1 | -
MALTODEXGLUCOSID-RXN:NIL | STARCH + H2O -> GLC | p1_Night | - | SOLYC05G009470.2 or SOLYC04G049070.2 or SOLYC05G015220.2 or SOLYC08G075530.2 or SOLYC04G007160.1 or SOLYC04G009630.2 or SOLYC05G015250.2 or SOLYC02G069670.2 or SOLYC04G007150.2 or SOLYC03G094020.2 | -
GLUCOKIN-RXN:Glucokinase | GLC + 0.1 aATP + 0.9 ATP -> 0.9 H+ + 0.8 ADP + 0.2 aADP + GLC-6-P | p1_Night | - | SOLYC12G008510.1 or SOLYC11G065220.1 or SOLYC03G121070.2 or SOLYC02G091830.2 or SOLYC06G066440.2 or SOLYC04G081400.2 | -
PHOSPHOGLUCMUT-RXN:|Phosphoglucomutase| | GLC-1-P <-> GLC-6-P | p1_Night | - | SOLYC08G077270.2 or SOLYC04G005030.2 or SOLYC04G045340.2 or SOLYC05G026490.2 or SOLYC03G006870.2 | -
GLU6PDEHYDROG-RXN:Glucose-6-phosphate 1-dehydrogenase | NADP + GLC-6-P -> D-6-P-GLUCONO-DELTA-LACTONE + H+ + NADPH | p1_Night | - | SOLYC07G045540.2 or SOLYC01G100950.2 or SOLYC02G093830.2 or SOLYC01G100960.2 or SOLYC05G015950.2 | -
6PGLUCONOLACT-RXN:NIL | D-6-P-GLUCONO-DELTA-LACTONE + H2O -> H+ + CPD-2961 | p1_Night | - | SOLYC01G010250.2 or SOLYC05G012110.2 or SOLYC06G053200.2 or SOLYC07G066270.2 or SOLYC03G082580.2 | -
6PGLUCONDEHYDROG-RXN:Phosphogluconate dehydrogenase (decarboxylating) | CPD-2961 + NADP -> RIBULOSE-5P + CARBON-DIOXIDE + NADPH | p1_Night | - | SOLYC05G010260.2 or SOLYC12G040570.1 or SOLYC01G099240.2 or SOLYC12G040580.1 or SOLYC01G081510.2 or SOLYC02G022930.2 or SOLYC12G056120.1 or SOLYC04G005160.1 | -
RXN-1827:NIL | H2O + 2 STARCH -> MALTOSE | p1_Night | - | SOLYC08G077530.2 or SOLYC07G052690.2 or SOLYC01G094580.2 or SOLYC01G067660.2 or SOLYC08G082810.2 or SOLYC08G005780.2 or SOLYC09G091030.2 or SOLYC08G007130.2 | -
RXN-2141:NIL | MALTOSE + H2O -> 2 GLC | p1_Night | - | SOLYC05G009470.2 or SOLYC04G049070.2 or SOLYC05G015220.2 or SOLYC08G075530.2 or SOLYC04G007160.1 or SOLYC04G009630.2 or SOLYC02G069670.2 or SOLYC04G007150.2 or SOLYC03G094020.2 | -
RXN-1826:starch phosphorylase | STARCH + Pi -> GLC-1-P | p1_Night | - | SOLYC09G031970.2 or SOLYC03G065340.2 or SOLYC02G077680.2 or SOLYC05G012510.2 | -
GLY3KIN-RXN:Glycerate kinase | GLYCERATE + 0.1 aATP + 0.9 ATP -> G3P + 0.2 aADP + 0.8 ADP + 0.9 H+ | p1_Night | - | SOLYC03G120430.2 | -
SULFATE-ADENYLYLTRANS-RXN:Sulfate adenylyltransferase | SULFATE + 0.45 H+ + 0.1 aATP + 0.9 ATP -> 0.55 PPI + APS + 0.45 bPPI | p1_Night | - | SOLYC04G076870.2 or SOLYC03G005250.2 or SOLYC03G005260.2 or SOLYC09G082860.2 | -
ASPARTATEKIN-RXN:Aspartate kinase | L-ASPARTATE + 0.1 H+ + 0.1 aATP + 0.9 ATP -> 0.8 ADP + 0.2 aADP + L-BETA-ASPARTYL-P | p1_Night | - | SOLYC11G040380.1 or SOLYC01G005240.2 or SOLYC11G040390.1 or SOLYC11G072010.1 or SOLYC06G064550.2 | -
ASPARTATE-SEMIALDEHYDE-DEHYDROGENASE-RXN:Aspartate-semialdehyde dehydrogenase | L-BETA-ASPARTYL-P + H+ + NADPH -> NADP + Pi + L-ASPARTATE-SEMIALDEHYDE | p1_Night | - | SOLYC01G005250.2 | -
HOMOSERDEHYDROG-RXN:Homoserine dehydrogenase | L-ASPARTATE-SEMIALDEHYDE + NADPH + H+ -> NADP + HOMO-SER | p1_Night | - | SOLYC11G040380.1 or SOLYC11G040390.1 or SOLYC03G114340.2 or SOLYC11G072010.1 or SOLYC06G064550.2 | -
HOMOSERDEHYDROG-RXN:Homoserine dehydrogenase | NADH + L-ASPARTATE-SEMIALDEHYDE + H+ -> HOMO-SER + NAD | p1_Night | - | SOLYC11G040380.1 or SOLYC11G040390.1 or SOLYC03G114340.2 or SOLYC11G072010.1 or SOLYC06G064550.2 | -
Protein Translocation c | 0.50575 aATP + 0.93925 ATP + 1.445 H2O -> 0.4335 aPi + 0.7225 ADP + 1.0115 Pi + Protein tranlocation cost + 0.7225 aADP + 0.79475 H+ | c1_Night | - | - | -
LYSINE--TRNA-LIGASE-RXN:Lysine--tRNA ligase | LYS_tRNAs + 0.65 ATP + 0.35 aATP + LYS + H+ -> Charged LYS tRNAs + 0.35 aPPI + 0.65 PPI + AMP | c1_Night | - | SOLYC06G050400.1 or SOLYC11G020030.1 or SOLYC06G073330.2 or SOLYC12G044690.1 or SOLYC10G076610.1 or SOLYC07G019620.1 or SOLYC01G005540.2 | -
ISOLEUCINE--TRNA-LIGASE-RXN:Isoleucine--tRNA ligase | ILE_tRNAs + 0.35 aATP + ILE + 0.65 ATP + H+ -> Charged ILE tRNAs + 0.35 aPPI + 0.65 PPI + AMP | c1_Night | - | SOLYC11G012140.1 or SOLYC01G080810.2 | -
Protein Processing c | 0.1071 aATP + 0.1989 ATP + 0.306 H2O -> 0.0918 aPi + 0.153 ADP + 0.2142 Pi + Protein processing cost + 0.153 aADP + 0.1683 H+ | c1_Night | - | - | -
GLYCINE--TRNA-LIGASE-RXN:Glycine--tRNA ligase | GLY_tRNAs + 0.35 aATP + GLY + 0.65 ATP + H+ -> 0.35 aPPI + Charged GLY tRNAs + 0.65 PPI + AMP | c1_Night | - | SOLYC03G118170.2 or SOLYC11G039830.1 or SOLYC01G090200.2 | -
LEUCINE--TRNA-LIGASE-RXN:Leucine--tRNA ligase | 0.35 aATP + 0.65 ATP + LEU + H+ + LEU_tRNAs -> 0.65 PPI + 0.35 aPPI + Charged LEU tRNAs + AMP | c1_Night | - | SOLYC02G080990.1 or SOLYC02G065300.1 or SOLYC02G069140.1 or SOLYC02G080980.2 or SOLYC02G081000.1 | -
ASPARAGINE--TRNA-LIGASE-RXN:Asparagine--tRNA ligase | ASN_tRNAs + 0.35 aATP + 0.65 ATP + H+ + ASN -> Charged ASN tRNAs + 0.35 aPPI + 0.65 PPI + AMP | c1_Night | - | SOLYC03G019940.2 or SOLYC10G080710.1 or SOLYC09G057950.2 | -
PROTON ATPase c | 0.35 aATP [c1_Night] + 0.65 ATP [c1_Night] + H2O [c1_Night] + 0.45 H+ [c1_Night] -> 0.3 aPi [c1_Night] + 0.5 ADP [c1_Night] + 0.7 Pi [c1_Night] + 0.5 aADP [c1_Night] + H+ [e1_Night] | several | - | - | -
ATPase_tx | 0.35 aATP + 0.65 ATP + H2O -> 0.3 aPi + 0.5 ADP + 0.7 Pi + 0.5 aADP + 0.55 H+ | c1_Night | - | - | -
ASNSYNA-RXN:Aspartate--ammonia ligase | 0.35 aATP + 0.65 ATP + AMMONIUM + L-ASPARTATE -> 0.35 aPPI + 0.65 PPI + H+ + AMP + ASN | c1_Night | - | SOLYC09G082780.2 or SOLYC04G055210.2 or SOLYC05G012200.2 or SOLYC01G079880.2 or SOLYC06G054370.1 | -
ATP-CITRATE-PRO-S--LYASE-RXN:ATP-citrate (pro-S-)-lyase | 0.35 aATP + 0.65 ATP + CIT + CO-A + 0.45 H+ -> ACETYL-COA + 0.5 ADP + 0.7 Pi + OXALACETIC_ACID + 0.5 aADP + 0.3 aPi | c1_Night | - | SOLYC04G039670.2 or SOLYC01G101040.2 or SOLYC05G005160.2 or SOLYC01G059880.2 or SOLYC12G099260.1 | -
SERINE-O-ACETTRAN-RXN:Serine O-acetyltransferase | SER + ACETYL-COA -> ACETYLSERINE + CO-A | c1_Night | - | SOLYC12G008780.1 or SOLYC02G082850.2 or SOLYC07G065340.1 or SOLYC10G006040.1 | -
ACSERLY-RXN:Cysteine synthase | ACETYLSERINE + 0.15 bHS + 0.85 HS -> ACET + CYS + 0.15 H+ | c1_Night | - | SOLYC08G014340.2 or SOLYC10G012370.2 or SOLYC01G097930.2 or SOLYC01G097940.1 or SOLYC01G097920.2 or SOLYC07G065470.2 or SOLYC01G097950.2 or SOLYC04G058120.1 or SOLYC01G094790.2 or SOLYC09G082060.2 | -
ASPARTATE--TRNA-LIGASE-RXN:Aspartate--tRNA ligase | ASP_tRNAs + 0.35 aATP + 0.65 ATP + L-ASPARTATE + H+ -> Charged ASP tRNAs + 0.35 aPPI + 0.65 PPI + AMP | c1_Night | - | SOLYC05G056250.2 or SOLYC01G106740.2 | -
PROTONATP rev vc | 0.35 aATP [c1_Night] + 0.65 ATP [c1_Night] + 1.45 H+ [c1_Night] + H2O [c1_Night] -> 0.3 aPi [c1_Night] + 0.5 ADP [c1_Night] + 0.7 Pi [c1_Night] + 0.5 aADP [c1_Night] + 2 H+ [v1_Night] | several | - | - | -
HISTIDINE--TRNA-LIGASE-RXN:Histidine--tRNA ligase | 0.35 aATP + 0.65 ATP + H+ + HIS + HIS_tRNAs -> 0.65 PPI + Charged HIS tRNAs + 0.35 aPPI + AMP | c1_Night | - | SOLYC11G044960.1 or SOLYC03G119280.2 or SOLYC01G102800.2 | -
SERINE--TRNA-LIGASE-RXN:Serine--tRNA ligase | SER_tRNAs + 0.35 aATP + SER + 0.65 ATP + H+ -> Charged SER tRNAs + 0.65 PPI + AMP + 0.35 aPPI | c1_Night | - | SOLYC01G098880.2 or SOLYC04G079870.1 or SOLYC04G074590.2 or SOLYC04G074630.2 | -
TYROSINE--TRNA-LIGASE-RXN:Tyrosine--tRNA ligase | TYR + 0.35 aATP + 0.65 ATP + TYR_tRNAs + H+ -> 0.65 PPI + 0.35 aPPI + AMP + Charged TYR tRNAs | c1_Night | - | SOLYC07G008530.1 or SOLYC01G109360.2 | -
GLURS-RXN:Glutamate--tRNA ligase | GLT_tRNAs + 0.35 aATP + 0.65 ATP + H+ + GLT -> Charged GLT tRNAs + 0.35 aPPI + AMP + 0.65 PPI | c1_Night | - | SOLYC01G102410.2 or SOLYC01G096870.2 or SOLYC06G068320.2 or SOLYC01G112290.2 or SOLYC03G117330.2 | -
METHIONINE--TRNA-LIGASE-RXN:Methionine--tRNA ligase | 0.35 aATP + MET + MET_tRNAs + 0.65 ATP + H+ -> 0.35 aPPI + Charged MET tRNAs + AMP + 0.65 PPI | c1_Night | - | SOLYC08G015960.2 or SOLYC05G054600.2 or SOLYC07G008950.2 or SOLYC06G048610.2 | -
PHENYLALANINE--TRNA-LIGASE-RXN:Phenylalanine--tRNA ligase | PHE_tRNAs + 0.65 ATP + 0.35 aATP + PHE + H+ -> Charged PHE tRNAs + 0.65 PPI + 0.35 aPPI + AMP | c1_Night | - | SOLYC05G056260.2 or SOLYC02G061620.1 or SOLYC01G008310.2 or SOLYC10G007060.2 or SOLYC01G081220.1 or SOLYC02G090860.2 | -
ALANINE--TRNA-LIGASE-RXN:Alanine--tRNA ligase | 0.35 aATP + ALA_tRNAs + L-ALPHA-ALANINE + 0.65 ATP + H+ -> 0.35 aPPI + Charged ALA tRNAs + AMP + 0.65 PPI | c1_Night | - | SOLYC03G097290.2 or SOLYC01G111990.2 | -
ARGSUCCINSYN-RXN:argininosuccinate synthetase | L-CITRULLINE + 0.35 aATP + 0.65 ATP + L-ASPARTATE -> 0.35 aPPI + L-ARGININO-SUCCINATE + AMP + 0.65 PPI + H+ | c1_Night | - | SOLYC05G012270.2 | -
ARGSUCCINLYA-RXN:Argininosuccinate lyase | L-ARGININO-SUCCINATE -> ARG + FUM | c1_Night | - | SOLYC04G076320.2 | -
ARGININE--TRNA-LIGASE-RXN:Arginine--tRNA ligase | 0.35 aATP + 0.65 ATP + H+ + ARG_tRNAs + ARG -> 0.65 PPI + Charged ARG tRNAs + 0.35 aPPI + AMP | c1_Night | - | SOLYC12G008570.1 | -
FUMHYDR-RXN:Fumarate hydratase | FUM + H2O <-> MAL | c1_Night | - | SOLYC06G009820.2 or SOLYC06G009830.2 or SOLYC06G009840.2 or SOLYC09G075450.2 | -
MALIC-NADP-RXN:Malate dehydrogenase (oxaloacetate decarboxylating) (NADP+) | NADP + MAL -> PYRUVATE + CARBON-DIOXIDE + NADPH | c1_Night | - | SOLYC12G044600.2 or SOLYC12G008430.1 or SOLYC08G066290.2 or SOLYC08G066360.2 or SOLYC05G050120.2 or SOLYC03G120990.2 | -
ALANINE-AMINOTRANSFERASE-RXN:Alanine aminotransferase | L-ALPHA-ALANINE + 2-KETOGLUTARATE <-> PYRUVATE + GLT | c1_Night | - | SOLYC03G123610.2 or SOLYC01G017610.1 or SOLYC05G031600.1 or SOLYC01G007940.2 or SOLYC06G063090.2 or SOLYC03G123600.2 or SOLYC11G071280.1 or SOLYC05G013380.2 | -
GLUTDECARBOX-RXN:Glutamate decarboxylase | H+ + GLT -> CARBON-DIOXIDE + 4-AMINO-BUTYRATE | c1_Night | - | SOLYC01G005000.2 or SOLYC04G025530.2 or SOLYC03G098240.2 or SOLYC11G011920.1 or SOLYC05G054050.2 | -
THREONINE--TRNA-LIGASE-RXN:Threonine--tRNA ligase | 0.35 aATP + THR_tRNAs + THR + 0.65 ATP + H+ -> 0.35 aPPI + 0.65 PPI + Charged THR tRNAs + AMP | c1_Night | - | SOLYC07G064750.1 or SOLYC07G048080.2 or SOLYC08G074550.2 or SOLYC05G005800.2 | -
NADH-KINASE-RXN:NIL | 0.35 aATP + NADH + 0.65 ATP -> 0.5 ADP + NADPH + 0.5 aADP + 0.85 H+ | c1_Night | - | SOLYC06G060060.2 or SOLYC07G062150.2 or SOLYC01G008560.2 or SOLYC00G017910.1 | -
Protein Polymerisation c | 1.3 GTP + 0.7 aGTP + 2 H2O -> aGDP + Protein polymerisation cost + 1.4 Pi + GDP + 1.1 H+ + 0.6 aPi | c1_Night | - | - | -
RXN-9104:NIL | UDP-D-XYLOSE -> 0.5 aUDP + 0.5 UDP + XYLAN + 0.5 H+ | c1_Night | - | SOLYC09G007420.2 or SOLYC07G054440.2 or SOLYC01G067930.2 or SOLYC02G081890.2 | -
ISOCIT-CLEAV-RXN:Isocitrate lyase | THREO-DS-ISO-CITRATE -> GLYOX + SUC | x1_Night | - | SOLYC05G056270.2 or SOLYC07G052480.2 | -
GLYCINE-AMINOTRANSFERASE-RXN:Glycine aminotransferase | GLYOX + GLT <-> GLY + 2-KETOGLUTARATE | x1_Night | - | SOLYC12G099930.1 or SOLYC01G007940.2 or SOLYC05G013380.2 | -
ALANINE-AMINOTRANSFERASE-RXN:Alanine aminotransferase | 2-KETOGLUTARATE + L-ALPHA-ALANINE <-> GLT + PYRUVATE | x1_Night | - | SOLYC03G123610.2 or SOLYC01G017610.1 or SOLYC05G031600.1 or SOLYC01G007940.2 or SOLYC06G063090.2 or SOLYC03G123600.2 or SOLYC11G071280.1 or SOLYC05G013380.2 | -
ASPAMINOTRANS-RXN:Aspartate aminotransferase | 2-KETOGLUTARATE + L-ASPARTATE <-> OXALACETIC_ACID + GLT | x1_Night | - | SOLYC10G075170.1 or SOLYC04G054710.2 or SOLYC08G079750.2 or SOLYC07G055210.2 or SOLYC03G007070.2 or SOLYC11G044840.1 or SOLYC03G120450.2 or SOLYC08G041870.2 or SOLYC08G068330.2 or SOLYC07G032740.2 | -
CITSYN-RXN:Citrate (si)-synthase | OXALACETIC_ACID + ACETYL-COA + H2O -> CIT + CO-A + H+ | x1_Night | - | SOLYC01G073740.2 or SOLYC10G045320.1 or SOLYC12G011000.1 or SOLYC07G055840.2 | -
ACETATE--COA-LIGASE-RXN:acetate--CoA ligase | ACET + 0.35 aATP + 0.65 ATP + CO-A -> AMP + 0.35 aPPI + 0.65 PPI + ACETYL-COA | x1_Night | - | SOLYC12G044290.1 or SOLYC07G017860.2 or SOLYC02G094640.2 or SOLYC12G099360.1 or SOLYC12G038400.1 or SOLYC01G060180.2 or SOLYC12G100340.1 or SOLYC03G114460.2 | -
MALSYN-RXN:NIL | H2O + GLYOX + ACETYL-COA -> MAL + CO-A + H+ | x1_Night | - | SOLYC03G111120.2 or SOLYC03G111140.2 or SOLYC03G111130.1 | -
MALATE-DEH-RXN:Malate dehydrogenase | NAD + MAL <-> NADH + OXALACETIC_ACID + H+ | x1_Night | - | SOLYC01G106480.2 or SOLYC11G007990.1 or SOLYC03G071590.2 or SOLYC01G090710.2 or SOLYC12G014180.1 or SOLYC09G090140.2 or SOLYC09G091070.1 or SOLYC03G115990.1 or SOLYC07G062650.2 or SOLYC02G063490.2 | -
INORGPYROPHOSPHAT-RXN:Inorganic pyrophosphatase | 0.35 aPPI + 0.65 PPI + H2O -> 1.4 Pi + 0.6 aPi + 0.75 H+ | x1_Night | - | SOLYC08G083370.2 or SOLYC03G121420.2 or SOLYC00G112810.1 or SOLYC04G071880.2 or SOLYC06G068240.2 or SOLYC01G100390.2 or SOLYC09G010380.2 or SOLYC02G085050.2 or SOLYC02G069550.1 or SOLYC01G106430.2 or SOLYC06G062540.2 or SOLYC12G009840.1 or SOLYC03G117480.2 or SOLYC10G047950.1 or SOLYC06G062550.2 or SOLYC06G062560.1 or SOLYC12G055830.1 or SOLYC07G021710.2 or SOLYC07G007600.2 or SOLYC03G121430.1 or SOLYC08G013680.2 | -
ALANINE--GLYOXYLATE-AMINOTRANSFERASE-RXN:Alanine--glyoxylate aminotransferase | GLYOX + L-ALPHA-ALANINE -> GLY + PYRUVATE | x1_Night | - | SOLYC12G099930.1 or SOLYC08G014610.2 or SOLYC04G054310.2 or SOLYC10G076250.1 | -
SERINE-GLYOXYLATE-AMINOTRANSFERASE-RXN:Serine--glyoxylate aminotransferase | GLYOX + SER -> OH-PYR + GLY | x1_Night | - | SOLYC12G099930.1 | -
HYDROXYPYRUVATE REDUCTASE RXN NAD x | OH-PYR + H+ + NADH -> NAD + GLYCERATE | x1_Night | - | - | -
ACONITATEDEHYDR-RXN:Aconitate hydratase | CIT <-> H2O + CIS-ACONITATE | c1_Night | - | SOLYC07G052350.2 or SOLYC12G005860.1 | -
ACONITATEHYDR-RXN:NIL | CIS-ACONITATE + H2O <-> THREO-DS-ISO-CITRATE | c1_Night | - | SOLYC07G052350.2 or SOLYC12G005860.1 | -
GLYOHMETRANS-RXN:NIL | THF + SER <-> GLY + METHYLENE-THF + H2O | m1_Night | - | SOLYC12G095930.1 or SOLYC12G098490.1 or SOLYC05G053810.2 or SOLYC04G076790.2 or SOLYC01G104000.2 or SOLYC08G065490.2 or SOLYC02G091560.2 | -
GCVMULTI-RXN:NIL | NAD + THF + GLY -> AMMONIUM + NADH + CARBON-DIOXIDE + METHYLENE-THF | m1_Night | - | - | -
THREONINE-ALDOLASE-RXN:Threonine aldolase | THR -> ACETALD + GLY | c1_Night | - | SOLYC04G009960.2 | -
ALCOHOL-DEHYDROG-RXN:NIL | NAD + ETOH <-> ACETALD + NADH + H+ | c1_Night | - | SOLYC10G009520.2 or SOLYC05G051010.2 or SOLYC01G008550.2 or SOLYC04G064710.2 or SOLYC04G074530.2 or SOLYC05G056540.2 or SOLYC01G008540.2 or SOLYC07G045080.2 or SOLYC02G089770.2 or SOLYC11G071290.1 or SOLYC11G030720.1 or SOLYC04G082780.2 or SOLYC03G044200.2 or SOLYC08G083280.2 or SOLYC00G014980.1 or SOLYC03G097170.2 or SOLYC06G059740.2 or SOLYC01G008530.2 or SOLYC04G082180.2 or SOLYC06G083480.2 or SOLYC06G072160.2 or SOLYC12G094500.1 or SOLYC09G091700.2 or SOLYC01G087640.2 or SOLYC08G005120.2 or SOLYC04G074540.2 or SOLYC04G082170.2 or SOLYC09G064370.2 | -
RXN66-3:NIL | NAD + H2O + ACETALD -> NADH + 2 H+ + ACET | c1_Night | - | SOLYC06G060250.2 or SOLYC02G084640.2 or SOLYC01G011510.2 or SOLYC01G012760.1 or SOLYC05G005700.2 or SOLYC02G086970.2 or SOLYC01G012700.2 or SOLYC12G099290.1 or SOLYC01G013900.2 or SOLYC01G013890.1 or SOLYC03G114150.2 or SOLYC12G007030.1 or SOLYC08G068190.2 or SOLYC03G122310.2 or SOLYC03G113800.2 | -
GLYOHMETRANS-RXN:NIL | THF + SER <-> METHYLENE-THF + GLY + H2O | c1_Night | - | SOLYC12G095930.1 or SOLYC12G098490.1 or SOLYC05G053810.2 or SOLYC04G076790.2 or SOLYC01G104000.2 or SOLYC08G065490.2 or SOLYC02G091560.2 | -
1.5.1.20-RXN:Methylenetetrahydrofolate reductase (NADPH) | METHYLENE-THF + NADH + H+ -> 5-METHYL-THF + NAD | c1_Night | - | SOLYC11G008870.1 or SOLYC05G055730.2 | -
HOMOCYSMETB12-RXN:5-methyltetrahydrofolate--homocysteine S-methyltransferase | HOMO-CYS + 5-METHYL-THF -> THF + MET | c1_Night | - | SOLYC01G009180.2 or SOLYC10G081510.1 | -
METHYLENETHFDEHYDROG-NADP-RXN:Methylenetetrahydrofolate dehydrogenase (NADP+) | METHYLENE-THF + NADP -> 5-10-METHENYL-THF + NADPH | c1_Night | - | SOLYC10G080970.1 or SOLYC08G048240.2 or SOLYC01G094280.2 | -
METHENYLTHFCYCLOHYDRO-RXN:Methenyltetrahydrofolate cyclohydrolase | 5-10-METHENYL-THF + H2O -> 10-FORMYL-THF + H+ | c1_Night | - | SOLYC10G080970.1 or SOLYC08G048240.2 or SOLYC01G094280.2 | -
NITRATE-REDUCTASE-NADH-RXN:NIL | NADH + NITRATE + H+ -> NITRITE + NAD + H2O | c1_Night | - | SOLYC11G013810.1 | -
SPONTPRO-RXN:NIL | L-GLUTAMATE-GAMMA-SEMIALDEHYDE_c <-> L-DELTA1-PYRROLINE-5-CARBOXYLATE_c | p1_Night | - | - | -
NADPHoxm_tx | 0.5 OXYGEN-MOLECULE + H+ + NADPH -> H2O + NADP | m1_Night | - | - | -
1.2.1.2-RXN:NIL | FORMATE + NAD -> CARBON-DIOXIDE + NADH | m1_Night | - | SOLYC02G086880.2 | -
RXN-6884:NIL | OXYGEN-MOLECULE + 4 Reduced_Ferroproteins + 4 H+ -> 2 H2O + 4 Oxidized_Ferroproteins | m1_Night | - | - | -
RXN-1781 | SUCROSE -> GLC + FRUCTAN | v1_Night | - | - | -
RXN-1841:NIL | H2O + FRUCTAN -> FRU | v1_Night | - | SOLYC06G064620.2 | -
PRAISOM-RXN:Phosphoribosylanthranilate isomerase | N-5-PHOSPHORIBOSYL-ANTHRANILATE -> CARBOXYPHENYLAMINO-DEOXYRIBULOSE-P | p1_Night | - | SOLYC06G051410.2 or SOLYC02G076760.2 | -
IGPSYN-RXN:NIL | CARBOXYPHENYLAMINO-DEOXYRIBULOSE-P + H+ -> INDOLE-3-GLYCEROL-P + CARBON-DIOXIDE + H2O | p1_Night | - | SOLYC03G111850.2 | -
RXN66-3:NIL | NAD + ACETALD + H2O -> ACET + 2 H+ + NADH | m1_Night | - | SOLYC06G060250.2 or SOLYC02G084640.2 or SOLYC01G011510.2 or SOLYC01G012760.1 or SOLYC05G005700.2 or SOLYC02G086970.2 or SOLYC01G012700.2 or SOLYC12G099290.1 or SOLYC01G013900.2 or SOLYC01G013890.1 or SOLYC03G114150.2 or SOLYC12G007030.1 or SOLYC08G068190.2 or SOLYC03G122310.2 or SOLYC03G113800.2 | -
Biomass_tx | 0.237379 pPHE + 0.364526 pSER + 0.312042 pVAL + 0.58 Mg + 0.29439 pGLU + 0.108684 pMET + 0.206566 pTHR + 0.244231 pASN + 0.248709 pARG + 0.256442 pLYS + 0.206566 pGLY + 0.0787758 pHIS + 0.45611 pALA + 0.88 Ca + 0.29439 pGLN + 0.244231 pASP + 0.165404 pTYR + 1.8 K + 0.359404 pLEU + 0.164931 pILE -> | b1_Night | - | - | -
FUMHYDR-RXN:Fumarate hydratase | H2O + FUM <-> MAL | m1_Night | - | SOLYC06G009820.2 or SOLYC06G009830.2 or SOLYC06G009840.2 or SOLYC09G075450.2 | -
MALIC-NAD-RXN:Malate dehydrogenase (oxaloacetate decarboxylating) | NAD + MAL -> CARBON-DIOXIDE + NADH + PYRUVATE | m1_Night | - | - | -
SUPEROX-DISMUT-RXN:Superoxide dismutase | 2 H+ + 2 SUPER-OXIDE -> HYDROGEN-PEROXIDE + OXYGEN-MOLECULE | c1_Open | - | SOLYC11G066390.1 or SOLYC03G062890.2 or SOLYC01G102380.2 or SOLYC08G079830.2 or SOLYC06G048410.2 or SOLYC06G049080.2 or SOLYC02G021140.2 or SOLYC03G095180.2 or SOLYC01G067740.2 or SOLYC02G082590.2 or SOLYC06G048420.1 | -
RXN66-1:NIL | ETOH + HYDROGEN-PEROXIDE -> ACETALD + 2 H2O | c1_Open | - | SOLYC01G100640.2 or SOLYC01G099420.1 or SOLYC02G082760.2 or SOLYC12G094620.1 or SOLYC04G082460.2 or SOLYC01G100630.1 | -
NADPHoxc_tx | NADPH + 0.5 OXYGEN-MOLECULE + H+ -> NADP + H2O | c1_Open | - | - | -
RXN 12541 c | 2 FeII + 2 OXYGEN-MOLECULE -> 2 FeIII + 2 SUPER-OXIDE | c1_Open | - | - | -
FERRIC-CHELATE-REDUCTASE-RXN:Ferric-chelate reductase | 2 FeIII + NADH -> 2 FeII + H+ + NAD | c1_Open | - | SOLYC00G020840.2 or SOLYC01G094900.1 or SOLYC07G009340.2 or SOLYC01G102610.2 or SOLYC01G005140.2 or SOLYC03G112320.2 or SOLYC02G065580.2 or SOLYC06G036220.1 or SOLYC03G025840.2 or SOLYC09G019980.2 or SOLYC00G026160.2 or SOLYC05G009950.2 or SOLYC01G094890.2 or SOLYC01G094910.2 or SOLYC01G005150.2 | -
RXN0-1483:Ferroxidase | OXYGEN-MOLECULE + 4 FeII + 4 H+ -> 2 H2O + 4 FeIII | c1_Open | - | SOLYC09G014240.2 or SOLYC06G048860.1 or SOLYC05G052390.2 or SOLYC05G052340.2 or SOLYC06G082240.2 or SOLYC05G052470.2 or SOLYC05G052400.2 or SOLYC02G085110.2 or SOLYC12G056820.1 or SOLYC06G050980.2 or SOLYC04G072280.2 or SOLYC10G085090.1 or SOLYC07G049460.2 or SOLYC05G050540.2 or SOLYC06G050530.2 or SOLYC07G053150.2 or SOLYC09G011960.1 or SOLYC02G085120.2 or SOLYC06G082250.1 or SOLYC06G076330.2 | -
RXN 10745 NAD c | OXYGEN-MOLECULE + NADH + H+ -> HYDROGEN-PEROXIDE + NAD | c1_Open | - | - | -
RXN-969:NIL | GLYCOLLATE + OXYGEN-MOLECULE -> HYDROGEN-PEROXIDE + GLYOX | x1_Open | - | SOLYC10G007600.2 or SOLYC03G122150.2 or SOLYC03G122160.1 or SOLYC03G122140.2 or SOLYC03G122170.2 or SOLYC07G056540.2 or SOLYC11G045370.1 or SOLYC11G045380.1 or SOLYC08G048250.2 or SOLYC03G122130.2 or SOLYC11G045390.1 | -
CATAL-RXN:Catalase | 2 HYDROGEN-PEROXIDE -> 2 H2O + OXYGEN-MOLECULE | x1_Open | - | SOLYC01G100640.2 or SOLYC01G099420.1 or SOLYC02G082760.2 or SOLYC12G094620.1 or SOLYC04G082460.2 or SOLYC01G100630.1 | -
SUPEROX-DISMUT-RXN:Superoxide dismutase | 2 H+ + 2 SUPER-OXIDE -> HYDROGEN-PEROXIDE + OXYGEN-MOLECULE | c1_Day | - | SOLYC11G066390.1 or SOLYC03G062890.2 or SOLYC01G102380.2 or SOLYC08G079830.2 or SOLYC06G048410.2 or SOLYC06G049080.2 or SOLYC02G021140.2 or SOLYC03G095180.2 or SOLYC01G067740.2 or SOLYC02G082590.2 or SOLYC06G048420.1 | -
RXN66-1:NIL | ETOH + HYDROGEN-PEROXIDE -> ACETALD + 2 H2O | c1_Day | - | SOLYC01G100640.2 or SOLYC01G099420.1 or SOLYC02G082760.2 or SOLYC12G094620.1 or SOLYC04G082460.2 or SOLYC01G100630.1 | -
NADPHoxc_tx | NADPH + 0.5 OXYGEN-MOLECULE + H+ -> NADP + H2O | c1_Day | - | - | -
RXN 12541 c | 2 FeII + 2 OXYGEN-MOLECULE -> 2 FeIII + 2 SUPER-OXIDE | c1_Day | - | - | -
FERRIC-CHELATE-REDUCTASE-RXN:Ferric-chelate reductase | 2 FeIII + NADH -> 2 FeII + H+ + NAD | c1_Day | - | SOLYC00G020840.2 or SOLYC01G094900.1 or SOLYC07G009340.2 or SOLYC01G102610.2 or SOLYC01G005140.2 or SOLYC03G112320.2 or SOLYC02G065580.2 or SOLYC06G036220.1 or SOLYC03G025840.2 or SOLYC09G019980.2 or SOLYC00G026160.2 or SOLYC05G009950.2 or SOLYC01G094890.2 or SOLYC01G094910.2 or SOLYC01G005150.2 | -
RXN0-1483:Ferroxidase | OXYGEN-MOLECULE + 4 FeII + 4 H+ -> 2 H2O + 4 FeIII | c1_Day | - | SOLYC09G014240.2 or SOLYC06G048860.1 or SOLYC05G052390.2 or SOLYC05G052340.2 or SOLYC06G082240.2 or SOLYC05G052470.2 or SOLYC05G052400.2 or SOLYC02G085110.2 or SOLYC12G056820.1 or SOLYC06G050980.2 or SOLYC04G072280.2 or SOLYC10G085090.1 or SOLYC07G049460.2 or SOLYC05G050540.2 or SOLYC06G050530.2 or SOLYC07G053150.2 or SOLYC09G011960.1 or SOLYC02G085120.2 or SOLYC06G082250.1 or SOLYC06G076330.2 | -
RXN 10745 NAD c | OXYGEN-MOLECULE + NADH + H+ -> HYDROGEN-PEROXIDE + NAD | c1_Day | - | - | -
RXN-969:NIL | GLYCOLLATE + OXYGEN-MOLECULE -> HYDROGEN-PEROXIDE + GLYOX | x1_Day | - | SOLYC10G007600.2 or SOLYC03G122150.2 or SOLYC03G122160.1 or SOLYC03G122140.2 or SOLYC03G122170.2 or SOLYC07G056540.2 or SOLYC11G045370.1 or SOLYC11G045380.1 or SOLYC08G048250.2 or SOLYC03G122130.2 or SOLYC11G045390.1 | -
CATAL-RXN:Catalase | 2 HYDROGEN-PEROXIDE -> 2 H2O + OXYGEN-MOLECULE | x1_Day | - | SOLYC01G100640.2 or SOLYC01G099420.1 or SOLYC02G082760.2 or SOLYC12G094620.1 or SOLYC04G082460.2 or SOLYC01G100630.1 | -
SUPEROX-DISMUT-RXN:Superoxide dismutase | 2 H+ + 2 SUPER-OXIDE -> HYDROGEN-PEROXIDE + OXYGEN-MOLECULE | c1_Close | - | SOLYC11G066390.1 or SOLYC03G062890.2 or SOLYC01G102380.2 or SOLYC08G079830.2 or SOLYC06G048410.2 or SOLYC06G049080.2 or SOLYC02G021140.2 or SOLYC03G095180.2 or SOLYC01G067740.2 or SOLYC02G082590.2 or SOLYC06G048420.1 | -
RXN66-1:NIL | ETOH + HYDROGEN-PEROXIDE -> ACETALD + 2 H2O | c1_Close | - | SOLYC01G100640.2 or SOLYC01G099420.1 or SOLYC02G082760.2 or SOLYC12G094620.1 or SOLYC04G082460.2 or SOLYC01G100630.1 | -
NADPHoxc_tx | NADPH + 0.5 OXYGEN-MOLECULE + H+ -> NADP + H2O | c1_Close | - | - | -
RXN 12541 c | 2 FeII + 2 OXYGEN-MOLECULE -> 2 FeIII + 2 SUPER-OXIDE | c1_Close | - | - | -
FERRIC-CHELATE-REDUCTASE-RXN:Ferric-chelate reductase | 2 FeIII + NADH -> 2 FeII + H+ + NAD | c1_Close | - | SOLYC00G020840.2 or SOLYC01G094900.1 or SOLYC07G009340.2 or SOLYC01G102610.2 or SOLYC01G005140.2 or SOLYC03G112320.2 or SOLYC02G065580.2 or SOLYC06G036220.1 or SOLYC03G025840.2 or SOLYC09G019980.2 or SOLYC00G026160.2 or SOLYC05G009950.2 or SOLYC01G094890.2 or SOLYC01G094910.2 or SOLYC01G005150.2 | -
RXN0-1483:Ferroxidase | OXYGEN-MOLECULE + 4 FeII + 4 H+ -> 2 H2O + 4 FeIII | c1_Close | - | SOLYC09G014240.2 or SOLYC06G048860.1 or SOLYC05G052390.2 or SOLYC05G052340.2 or SOLYC06G082240.2 or SOLYC05G052470.2 or SOLYC05G052400.2 or SOLYC02G085110.2 or SOLYC12G056820.1 or SOLYC06G050980.2 or SOLYC04G072280.2 or SOLYC10G085090.1 or SOLYC07G049460.2 or SOLYC05G050540.2 or SOLYC06G050530.2 or SOLYC07G053150.2 or SOLYC09G011960.1 or SOLYC02G085120.2 or SOLYC06G082250.1 or SOLYC06G076330.2 | -
RXN 10745 NAD c | OXYGEN-MOLECULE + NADH + H+ -> HYDROGEN-PEROXIDE + NAD | c1_Close | - | - | -
RXN-969:NIL | GLYCOLLATE + OXYGEN-MOLECULE -> HYDROGEN-PEROXIDE + GLYOX | x1_Close | - | SOLYC10G007600.2 or SOLYC03G122150.2 or SOLYC03G122160.1 or SOLYC03G122140.2 or SOLYC03G122170.2 or SOLYC07G056540.2 or SOLYC11G045370.1 or SOLYC11G045380.1 or SOLYC08G048250.2 or SOLYC03G122130.2 or SOLYC11G045390.1 | -
CATAL-RXN:Catalase | 2 HYDROGEN-PEROXIDE -> 2 H2O + OXYGEN-MOLECULE | x1_Close | - | SOLYC01G100640.2 or SOLYC01G099420.1 or SOLYC02G082760.2 or SOLYC12G094620.1 or SOLYC04G082460.2 or SOLYC01G100630.1 | -
SUPEROX-DISMUT-RXN:Superoxide dismutase | 2 H+ + 2 SUPER-OXIDE -> HYDROGEN-PEROXIDE + OXYGEN-MOLECULE | c1_Night | - | SOLYC11G066390.1 or SOLYC03G062890.2 or SOLYC01G102380.2 or SOLYC08G079830.2 or SOLYC06G048410.2 or SOLYC06G049080.2 or SOLYC02G021140.2 or SOLYC03G095180.2 or SOLYC01G067740.2 or SOLYC02G082590.2 or SOLYC06G048420.1 | -
RXN66-1:NIL | ETOH + HYDROGEN-PEROXIDE -> ACETALD + 2 H2O | c1_Night | - | SOLYC01G100640.2 or SOLYC01G099420.1 or SOLYC02G082760.2 or SOLYC12G094620.1 or SOLYC04G082460.2 or SOLYC01G100630.1 | -
NADPHoxc_tx | NADPH + 0.5 OXYGEN-MOLECULE + H+ -> NADP + H2O | c1_Night | - | - | -
RXN 12541 c | 2 FeII + 2 OXYGEN-MOLECULE -> 2 FeIII + 2 SUPER-OXIDE | c1_Night | - | - | -
FERRIC-CHELATE-REDUCTASE-RXN:Ferric-chelate reductase | 2 FeIII + NADH -> 2 FeII + H+ + NAD | c1_Night | - | SOLYC00G020840.2 or SOLYC01G094900.1 or SOLYC07G009340.2 or SOLYC01G102610.2 or SOLYC01G005140.2 or SOLYC03G112320.2 or SOLYC02G065580.2 or SOLYC06G036220.1 or SOLYC03G025840.2 or SOLYC09G019980.2 or SOLYC00G026160.2 or SOLYC05G009950.2 or SOLYC01G094890.2 or SOLYC01G094910.2 or SOLYC01G005150.2 | -
RXN0-1483:Ferroxidase | OXYGEN-MOLECULE + 4 FeII + 4 H+ -> 2 H2O + 4 FeIII | c1_Night | - | SOLYC09G014240.2 or SOLYC06G048860.1 or SOLYC05G052390.2 or SOLYC05G052340.2 or SOLYC06G082240.2 or SOLYC05G052470.2 or SOLYC05G052400.2 or SOLYC02G085110.2 or SOLYC12G056820.1 or SOLYC06G050980.2 or SOLYC04G072280.2 or SOLYC10G085090.1 or SOLYC07G049460.2 or SOLYC05G050540.2 or SOLYC06G050530.2 or SOLYC07G053150.2 or SOLYC09G011960.1 or SOLYC02G085120.2 or SOLYC06G082250.1 or SOLYC06G076330.2 | -
RXN 10745 NAD c | OXYGEN-MOLECULE + NADH + H+ -> HYDROGEN-PEROXIDE + NAD | c1_Night | - | - | -
RXN-969:NIL | GLYCOLLATE + OXYGEN-MOLECULE -> HYDROGEN-PEROXIDE + GLYOX | x1_Night | - | SOLYC10G007600.2 or SOLYC03G122150.2 or SOLYC03G122160.1 or SOLYC03G122140.2 or SOLYC03G122170.2 or SOLYC07G056540.2 or SOLYC11G045370.1 or SOLYC11G045380.1 or SOLYC08G048250.2 or SOLYC03G122130.2 or SOLYC11G045390.1 | -
CATAL-RXN:Catalase | 2 HYDROGEN-PEROXIDE -> 2 H2O + OXYGEN-MOLECULE | x1_Night | - | SOLYC01G100640.2 or SOLYC01G099420.1 or SOLYC02G082760.2 or SOLYC12G094620.1 or SOLYC04G082460.2 or SOLYC01G100630.1 | -